Pathway: Oxidative phosphorylation - Corynebacterium diphtheriae INCA 402
KEGG pathway cdh00190
Organism: Corynebacterium diphtheriae INCA 402 (Prokaryotes > Bacteria > Actinomycetota > Corynebacterium)
Genes are placed on KEGG's reference pathway by orthology. The organism may not use every step.
Class: Metabolism > Energy metabolism

[Reactions]
* Succinate + Quinone => Fumarate + Hydroquinone. Quinone + Succinate <=> Hydroquinone + Fumarate (R02164, EC 1.3.5.1). Catalysed by succinate dehydrogenase flavoprotein subunit: sdhA (CDB402_0287); succinate dehydrogenase iron-sulfur subunit: sdhC (CDB402_0288); succinate dehydrogenase cytochrome b subunit: sdhB (CDB402_0286).

[Other genes on the map]
* ndh (CDB402_1126): NADH dehydrogenase [K03885; EC 1.6.5.9]
* qcrA (CDB402_1528): ubiquinol-cytochrome C reductase iron-sulfur protein [K03890; EC 7.1.1.8]
* qcrB (CDB402_1527): ubiquinol-cytochrome C reductase cytochrome B subunit [K03891; EC 7.1.1.8]
* qcrC (CDB402_1529): ubiquinol-cytochrome C reductase cytochrome C subunit [K03889; EC 7.1.1.8]
* ctaB (CDB402_1205): protoheme IX farnesyltransferase [K02257; EC 2.5.1.141]
* ctaF (CDB402_1531): cytochrome C oxidase subunit [K27109; EC 7.1.1.9]
* ctaE (CDB402_1530): cytochrome C oxidase subunit III [K02276; EC 7.1.1.9]
* ctaD (CDB402_1730): cytochrome C oxidase subunit I [K02274; EC 7.1.1.9]
* ctaC (CDB402_1532): cytochrome C oxidase subunit II [K02275; EC 7.1.1.9]
* ctaA (CDB402_1204): cytochrome aa3 controlling protein [K02259; EC 1.17.99.9]
* CDB402_1768: putative cytochrome ubiquinol oxidase subunit [K00425; EC 7.1.1.7]
* CDB402_1769: putative cytochrome ubiquinol oxidase subunit [K00426; EC 7.1.1.7]
* atpA (CDB402_0925): F0F1 ATP synthase subunit alpha [K02111; EC 7.1.2.2, 7.2.2.1]
* atpD (CDB402_0927): F0F1 ATP synthase subunit beta [K02112; EC 7.1.2.2, 7.2.2.1]
* atpG (CDB402_0926): F0F1 ATP synthase subunit gamma [K02115]
* atpH (CDB402_0924): F0F1 ATP synthase subunit delta [K02113]
* atpC (CDB402_0928): F0F1 ATP synthase subunit epsilon [K02114]
* atpB (CDB402_0921): F0F1 ATP synthase subunit A [K02108]
* atpF (CDB402_0923): F0F1 ATP synthase subunit B [K02109]
* atpE (CDB402_0922): F0F1 ATP synthase subunit C [K02110]
* ppa (CDB402_1865): inorganic pyrophosphatase [K01507; EC 3.6.1.1]
* ppk2A (CDB402_0767): putative RNA polymerase sigma factor [K22468; EC 2.7.4.34]
* ppK2B (CDB402_1873): polyphosphate kinase [K22468; EC 2.7.4.34]

[Modules complete in this genome]
* Cytochrome bc1 complex respiratory unit (M00151)
* Cytochrome c oxidase, prokaryotes (M00155)
* F-type ATPase, prokaryotes and chloroplasts (M00157)
